Pathway: Alanine, aspartate and glutamate metabolism - Streptococcus intermedius B196
KEGG pathway sib00250
Organism: Streptococcus intermedius B196 (Prokaryotes > Bacteria > Bacilli > Streptococcus)
Genes are placed on KEGG's reference pathway by orthology. The organism may not use every step.
Class: Metabolism > Amino acid metabolism

Reactions:
- L-Glutamate <=> Ammonia + 2-Oxoglutarate. L-Glutamate + NADP+ + H2O <=> 2-Oxoglutarate + Ammonia + NADPH + H+ (R00248, EC 1.4.1.4). Catalysed by glutamate dehydrogenase (NADP+): gdhA (SIR_0263).
- L-Glutamate => L-Glutamine. ATP + L-Glutamate + Ammonia <=> ADP + Orthophosphate + L-Glutamine (R00253, EC 6.3.1.2). Catalysed by glutamine synthetase: glnA (SIR_1671).
- L-Glutamine => Ammonia + L-Glutamate. L-Glutamine + H2O <=> L-Glutamate + Ammonia (R00256, EC 6.3.5.5). Catalysed by carbamoyl-phosphate synthase large subunit: carB (SIR_0865); carbamoyl-phosphate synthase small subunit: carA (SIR_0866).
- L-Glutamine => Carbamoyl phosphate. 2 ATP + L-Glutamine + HCO3- + H2O <=> 2 ADP + Orthophosphate + L-Glutamate + Carbamoyl phosphate (R00575, EC 6.3.5.5). Catalysed by carbamoyl-phosphate synthase large subunit: carB; carbamoyl-phosphate synthase small subunit: carA.
- L-Glutamine => D-Glucosamine 6-phosphate. L-Glutamine + D-Fructose 6-phosphate <=> L-Glutamate + D-Glucosamine 6-phosphate (R00768, EC 2.6.1.16). Catalysed by glutamine---fructose-6-phosphate transaminase (isomerizing): glmS (SIR_1660).
- L-Glutamine => 5-Phosphoribosylamine. 5-Phosphoribosylamine + Diphosphate + L-Glutamate <=> L-Glutamine + 5-Phospho-alpha-D-ribose 1-diphosphate + H2O (R01072, EC 2.4.2.14). Catalysed by amidophosphoribosyltransferase: purF (SIR_0049).
- L-Alanine <=> Pyruvate. L-Alanine + 2-Oxoglutarate <=> Pyruvate + L-Glutamate (R00258, EC 2.6.1.2). Catalysed by alanine-synthesizing transaminase: aspC (SIR_1475).
- Pyruvate => L-Alanine. L-Alanine + NAD+ + H2O <=> Pyruvate + Ammonia + NADH + H+ (R00396, EC 1.4.1.1). Catalysed by alanine dehydrogenase: ald (SIR_0703).
- L-Asparagine => L-Aspartate. L-Asparagine + H2O <=> L-Aspartate + Ammonia (R00485, EC 3.5.1.1). Catalysed by L-asparaginase: ansB (SIR_1478).
- L-Asparagine => 2-Oxosuccinamate. L-Asparagine + 2-Oxo acid <=> 2-Oxosuccinamate + L-Amino acid (R01346, EC 2.6.1.14). Catalysed by asparagine---oxo-acid transaminase: asp (SIR_0840).
- L-Aspartate => N6-(1,2-Dicarboxyethyl)-AMP. GTP + IMP + L-Aspartate <=> GDP + Orthophosphate + N6-(1,2-Dicarboxyethyl)-AMP (R01135, EC 6.3.4.4). Catalysed by adenylosuccinate synthase: purA (SIR_0149).
- N6-(1,2-Dicarboxyethyl)-AMP => Fumarate. N6-(1,2-Dicarboxyethyl)-AMP <=> Fumarate + AMP (R01083, EC 4.3.2.2). Catalysed by adenylosuccinate lyase: purB (SIR_0067).
- L-Aspartate => N-Carbamoyl-L-aspartate. Carbamoyl phosphate + L-Aspartate <=> Orthophosphate + N-Carbamoyl-L-aspartate (R01397, EC 2.1.3.2). Catalysed by aspartate carbamoyltransferase catalytic subunit: pyrB (SIR_0867).
